DU_145_Zielinski_2017_core (PhysiCelldFBA/dfba_sbml_models): genome-scale metabolic model of Homo sapiens
File DU_145_Zielinski_2017_core.sbml in the GitHub repository PhysiCelldFBA/dfba_sbml_models.

The model has 382 reactions, 360 metabolites and 414 genes. Metabolites by compartment: cytosol 186, mitochondrion 89, extracellular space 34, endoplasmic reticulum 29, peroxisome 21, t 1.
The model file names no subsystems; reactions are grouped by the subsystem or pathway that their identifiers have in BiGG, VMH, KEGG or MetaCyc, so a group may be only a fragment of its pathway.

Subsystems (reactions, genes):
- Transport, extracellular: 38, 52
- Exchange and demand reactions: 35, 0
- Transport, Mitochondrial: 27, 22
- Valine, leucine, and isoleucine metabolism: 21, 22
- Reactions with no subsystem: 21, 15
- Nucleotide Salvage Pathway: 17, 14
- Cholesterol metabolism: 15, 14
- Purine and Pyrimidine Biosynthesis: 14, 12
- Tryptophan metabolism: 12, 13
- Transport, Peroxisomal: 12, 0
- Glycerophospholipid metabolism: 12, 15
- Glycolysis / Gluconeogenesis: 12, 41
- Transport, Endoplasmic Reticular: 11, 0
- Citric Acid Cycle: 10, 18
- Urea cycle/amino group metabolism: 8, 6
- Pentose phosphate pathway: 8, 9
- Transport: 7, 16
- Lysine metabolism: 6, 7
- Steroid biosynthesis: 6, 7
- Sphingolipid metabolism: 5, 5
- Alanine and Aspartate Metabolism: 5, 6
- R Group Synthesis: 5, 0
- Folate Metabolism: 5, 6
- Oxidative Phosphorylation: 5, 56
- Tyrosine metabolism: 4, 4
- Triacylglycerol Synthesis: 4, 11
- Arginine and proline metabolism: 4, 4
- Glutamate metabolism: 4, 6
- Fatty acid elongation: 4, 2
- Glycine, serine and threonine metabolism: 4, 5
- Glycine and Serine Metabolism: 4, 5
- Starch and sucrose metabolism: 3, 5
- Tetrahydrobiopterin: 2, 2
- Fatty acid oxidation: 2, 3
- Anaplerotic Reactions: 2, 2
- Pyruvate metabolism: 2, 3
- Nucleotides: 2, 2
- Transport, mitochondria: 2, 0
- Exchange/demand reaction: 1, 0
- Propanoate metabolism: 1, 1
- Membrane Lipid Metabolism: 1, 2
- IMP Biosynthesis: 1, 1
- Fatty Acid Metabolism: 1, 1
- Cofactor and Prosthetic Group Biosynthesis: 1, 1
- Pyrimidine Biosynthesis: 1, 1
- Fatty acid synthesis: 1, 4
- Fatty acid activation: 1, 1
- Methane metabolism: 1, 1
- Proline Metabolism: 1, 0
- Galactose metabolism: 1, 1
- Nitrogen metabolism: 1, 9
- Cell Envelope Biosynthesis: 1, 2
- Inositol phosphate metabolism: 1, 1
- Alternate Carbon Metabolism: 1, 2
- Tyr, Phe, Trp Biosynthesis: 1, 1
- Transport, Glycosomal: 1, 0
- Purine synthesis: 1, 1
- Histidine metabolism: 1, 3
- Tyrosine, Tryptophan, and Phenylalanine Metabolism: 1, 1
- Biomass and maintenance functions: 1, 0

Biomass reaction biomass_reaction: 0.587929 L-Alanine [cytosol] + 0.38028 L-Arginine [cytosol] + 0.323313 L-Asparagine [cytosol] + 0.261396 L-Aspartate [cytosol] + 35 ATP [cytosol] + 0.000619516 cardiolipin (homo sapiens) [cytosol] + 0.0331816 CTP [cytosol] + 0.00102433 diacylglycerol (homo sapiens) [cytosol] + 0.0218362 dATP [cytosol] + 0.0146544 dCTP [cytosol] + 0.0146222 dGTP [cytosol] + 0.0218194 dTTP [cytosol] + 0.319051 L-Glutamine [cytosol] + 0.387401 L-Glutamate [cytosol] + 0.504294 Glycine [cytosol] + 0.0342176 glycogen, structure 2 (glycogenin-1,6-{7[1,4-Glc], 4[1,4-Glc]}) [cytosol] + 0.0555423 GTP [cytosol] + 35 H2O [cytosol] + 0.00823029 Hexadecanoate (n-C16:0) [cytosol] + 0.00329026 Hexadecenoate (n-C16:1) [cytosol] + 0.319813 L-Isoleucine [cytosol] + 0.548692 L-Leucine [cytosol] + 0.00245159 lysophosphatidylcholine (homo sapiens) [cytosol] + 0.552717 L-Lysine [cytosol] + 0.00144484 monoacylglycerol 2 (homo sapiens) [cytosol] + 0.00492322 octadecanoate (n-C18:0) [cytosol] + 0.0278723 octadecenoate (n-C18:1) [cytosol] + 0.0105638 phosphatidic acid (homo sapiens) [cytosol] + 0.00497783 phosphatidylinositol (homo sapiens) [cytosol] + 0.0227048 Phosphatidylcholine (homo sapiens) [cytosol] + 0.018073 phosphatidylethanolamine (homo sapiens) [cytosol] + 0.170743 L-Phenylalanine [cytosol] + 0.00675678 phosphatidylserine (homo sapiens) [cytosol] + 0.385852 L-Serine [cytosol] + 0.0101378 sphingomyelin (homo sapiens) [cytosol] + 0.378004 L-Threonine [cytosol] + 0.0398475 L-Tryptophan [cytosol] + 0.150141 L-Tyrosine [cytosol] + 0.0628425 UTP [cytosol] + 0.385554 L-Valine [cytosol] + 0.23785 L-Proline [mitochondrion] + 0.0289636 Cholesterol [endoplasmic reticulum] + 0.0247276 cholesterol ester [endoplasmic reticulum] => 35 ADP [cytosol] + 35 H+ [cytosol] + 35 Phosphate [cytosol]